# De Novo Triacylglycerol Biosynthesis TG(20:0/20:0/14:1(9Z)) (SMP0168932)

Organism: Rattus norvegicus
Category: Metabolite Pathway / Metabolic
Propagated by homology from SMP0018957

## Summary
A triglyceride (TG, triacylglycerol, TAG, or triacylglyceride) is an ester derived from glycerol and three fatty acids. Triglycerides are the main constituents of body fat in humans and other animals, as well as vegetable fat. They are also present in the blood to enable the bidirectional transference of adipose fat and blood glucose from the liver, and are a major component of human skin oils. (Wikipedia) De novo biosynthesis of triglycerides is also known as the phosphatidic acid pathway, and it is mainly associated with the liver and adipose tissue. All membrane-localized enzymes are coloured dark green in the image. First, dihydroxyacetone phosphate (or glycerone phosphate) from glycolysis is used by the cytosolic enzyme glycerol-3-phosphate dehydrogenase [NAD(+)] to synthesize sn-glycerol 3-phosphate. Second, the mitochondrial outer membrane enzyme glycerol-3-phosphate acyltransferase esterifies an acyl-group to the sn-1 position of sn-glycerol 3-phosphate to form 1-acyl-sn-glycerol 3-phosphate (lysophosphatidic acid or LPA). The next three steps are localized to the endoplasmic reticulum membrane. The enzyme 1-acyl-sn-glycerol-3-phosphate acyltransferase converts LPA into phosphatidic acid (1,2-diacyl-sn-glycerol 3-phosphate) by esterifying an acyl-group to the sn-2 position of the glycerol backbone. Next, magnesium-dependent phosphatidate phosphatase catalyzes the conversion of phosphatidic acid into diacylglycerol. Last, the enzyme diacylglycerol O-acyltransferase synthesizes triacylglycerol from diacylglycerol and a fatty acyl-CoA.

## Reactions among these elements
1. Dihydroxyacetone phosphate + NADH => Glycerol 3-phosphate + NAD; enzyme: Glycerol-3-phosphate dehydrogenase [NAD(+)], cytoplasmic
2. Eicosanoyl-CoA + Glycerol 3-phosphate => Coenzyme A + LysoPA(20:0/0:0); enzyme: Glycerol-3-phosphate acyltransferase (Gpat2)
3. LysoPA(20:0/0:0) + Eicosanoyl-CoA => Coenzyme A + PA(20:0/20:0); enzyme: 1-Acyl-sn-glycerol-3-phosphate acyltransferase
4. PA(20:0/20:0) + Water => DG(20:0/20:0/0:0) + Phosphate; enzyme: Phosphatidate phosphatase
5. DG(20:0/20:0/0:0) + Myristoleoyl-CoA => TG(20:0/20:0/14:1(9Z)) + Coenzyme A; enzyme: Diacylglycerol O-acyltransferase

## Proteins
Glycerol-3-phosphate dehydrogenase [NAD(+)], cytoplasmic (Gpd1, Q5I0F4)

## Metabolites
Coenzyme A; DG(20:0/20:0/0:0); Dihydroxyacetone phosphate; Eicosanoyl-CoA; Glycerol 3-phosphate; Hydrogen Ion; LysoPA(20:0/0:0); Myristoleoyl-CoA; NAD; NADH; PA(20:0/20:0); Phosphate; TG(20:0/20:0/14:1(9Z)); Water

## References
PMID 15057822, PMID 22673903